SRR9220139.asm1 (Gibbons-Lab/2021_microbiome_course_data): Aromatic Compound degradation
Organism: an organism or community that the file does not name
8 reactions and 7 genes.
The model file names no subsystems; reactions are grouped by the subsystem or pathway that their identifiers have in BiGG, VMH, KEGG or MetaCyc, so a group may be only a fragment of its pathway.

reaction | equation | compartment | EC | gene rule | PMID
BZALDH: Benzyl alcohol dehydrogenase | Benzyl alcohol + Nicotinamide adenine dinucleotide ⇌ Benzaldehyde + H+ + Nicotinamide adenine dinucleotide - reduced | cytosol | 1.1.1.1, 1.1.1.21, 1.1.1.90 | k141_125_32 | -
BZDH: Benzaldehyde dehydrogenase | Benzaldehyde + H2O + Nicotinamide adenine dinucleotide ⇌ Benzoate + 2 H+ + Nicotinamide adenine dinucleotide - reduced | cytosol | 1.2.1.28, 1.2.1.29 | k141_48_4 | -
BZSS: Benzylsuccinate synthase | Fumarate + Toluene ⇌ Benzylsuccinate | cytosol | 4.1.99.11 | k141_93_15 and k141_93_16 | -
BZSCT: Benzylsuccinate CoA-transferase | Benzylsuccinate + Succinyl-CoA ⇌ Benzylsuccinyl-CoA + Succinate | cytosol | 2.8.3.15 | k141_135_5 | -
BZSCD: Benzylsuccinyl-CoA dehydrogenase | Benzylsuccinyl-CoA + Flavin adenine dinucleotide oxidized ⇌ Flavin adenine dinucleotide reduced + E-Phenylitaconyl-CoA | cytosol | - | - | -
PICH: Phenylitaconyl-CoA hydratase | H2O + E-Phenylitaconyl-CoA ⇌ (Hydroxymethylphenyl)succinyl-CoA | cytosol | 4.2.1.- | k141_263_75 | -
HMPSCD: 2-[hydroxy(phenyl)methyl]-succinyl-CoA dehydrogenase | (Hydroxymethylphenyl)succinyl-CoA + Nicotinamide adenine dinucleotide ⇌ H+ + Nicotinamide adenine dinucleotide - reduced + O-Succinylbenzoyl-CoA | cytosol | - | k141_48_120 | -
VNDH_2: 4-hydroxybenzaldehyde dehydrogenase | 4-Hydroxybenzaldehyde + H2O + Nicotinamide adenine dinucleotide ⇌ 4-Hydroxybenzoate + 2 H+ + Nicotinamide adenine dinucleotide - reduced | cytosol | 1.2.1.28, 1.2.1.64 | k141_48_4 | -

Genes: k141_125_32, k141_48_4, k141_135_5, k141_93_15, k141_93_16, k141_48_120, k141_263_75